creinhardtii_no_underscores (svooss/iSO1949_N_oceanica-GEM): Nitrogen metabolism;Histidine metabolism
Organism: Chlamydomonas reinhardtii
4 reactions.

1. histidase
   L-Histidine => Urocanate + Ammonium  (cytosol)

2. urocanase, EC 4.2.1.49
   Urocanate + H2O => 4-Imidazolone-5-propanoate + H+  (cytosol)

3. 4-oxoglutaramate generation (non-enzymatic)
   4-Imidazolone-5-propanoate + 2 NAD+ + 3 H2O + H+ => 4-oxoglutaramate + Formate + Ammonium + 2 NADH  (cytosol)

4. Hydrolysis (non-enzymatic)
   4-oxoglutaramate + H2O => 2-Oxoglutarate + Ammonium  (cytosol)